One subsystem of Lactobacillus reuteri strain 601l (Tjmoutinho/Lactobacillus), a genome-scale metabolic model of Limosilactobacillus reuteri: 8 reactions and 5 genes.
The model file names no subsystems; reactions are grouped by the subsystem or pathway that their identifiers have in BiGG, VMH, KEGG or MetaCyc, so a group may be only a fragment of its pathway.

1. D-ribulose 5-phosphate formate-lyase (L-3,4-dihydroxybutan-2-one 4-phosphate-forming), EC 4.1.99.12
   D-Ribulose5-phosphate → Formate + H+ + 3-4-dihydroxy-2-butanone4-phosphate  (cytosol)
   Genes: 1598_._321_._peg_._1813 and 1598_._321_._peg_._1813

2. 5-amino-6-(D-ribitylamino)uracil butanedionetransferase, EC 2.5.1.78
   4--1-D-Ribitylamino-5-aminouracil + 3-4-dihydroxy-2-butanone4-phosphate ⇌ 2 H2O + Phosphate + H+ + 6-7-Dimethyl-8--1-D-ribityllumazine  (cytosol)
   Genes: 1598_._321_._peg_._1814

3. 6,7-Dimethyl-8-(1-D-ribityl)lumazine:6,7-dimethyl-8-(1-D-ribityl)lumazine 2,3-butanediyltransferase, EC 2.5.1.9
   H+ + 2 6-7-Dimethyl-8--1-D-ribityllumazine → Riboflavin + 4--1-D-Ribitylamino-5-aminouracil  (cytosol)
   Genes: 1598_._321_._peg_._1812

4. ATP:riboflavin 5'-phosphotransferase, EC 2.7.1.26
   ATP + Riboflavin ⇌ ADP + FMN + H+  (cytosol)
   Genes: 1598_._321_._peg_._518 and 1598_._321_._peg_._518

5. ATP:FMN adenylyltransferase, EC 2.7.7.2
   ATP + FMN → PPi + FAD  (cytosol)
   Genes: 1598_._321_._peg_._518 and 1598_._321_._peg_._518

6. GTP 7,8-8,9-dihydrolase (diphosphate-forming), EC 3.5.4.25
   3 H2O + GTP → PPi + Formate + 3 H+ + 2,5-Diamino-6-(5'-phosphoribosylamino)-4-pyrimidineone  (cytosol)
   Genes: 1598_._321_._peg_._1813

7. 2,5-Diamino-6-hydroxy-4-(5-phosphoribosylamino)-pyrimidine 2-aminohydrolase, EC 3.5.4.26
   H2O + H+ + 2,5-Diamino-6-(5'-phosphoribosylamino)-4-pyrimidineone → NH3 + 5-Amino-6--5-phosphoribosylaminouracil  (cytosol)
   Genes: 1598_._321_._peg_._1811 and 1598_._321_._peg_._1811

8. 5-amino-6-(5-phosphoribitylamino)uracil:NADP+ 1'-oxidoreductase, EC 1.1.1.193
   NADP + 5-Amino-6--5-phosphoribitylaminouracil ⇌ NADPH + H+ + 5-Amino-6--5-phosphoribosylaminouracil  (cytosol)
   Genes: 1598_._321_._peg_._1811 or 1598_._321_._peg_._1811

Genes: 1598_._321_._peg_._1813, 1598_._321_._peg_._518, 1598_._321_._peg_._1814, 1598_._321_._peg_._1812, 1598_._321_._peg_._1811

Subsystem: Riboflavin metabolism